Inositol catabolism in Bacillus anthracis str. 'Ames Ancestor'
Subsystem of Bacillus_anthracis_str._'Ames_Ancestor'_SEED_model (yw595/SEED), a genome-scale metabolic model of Bacillus anthracis str. 'Ames Ancestor'. It holds 8 reactions and 8 genes.

1. 1D-myo-Inositol 3-phosphate phosphahydrolase, EC 3.1.3.25
   H2O + Inositol 3-phosphate → Phosphate + H+ + L-Inositol  (cytosol)
   Genes: peg.4140

2. myo-Inositol 4-phosphate phosphahydrolase, EC 3.1.3.25
   H2O + Inositol 4-phosphate → Phosphate + H+ + L-Inositol  (cytosol)
   Genes: peg.4140

3. 2,4,6/3,5-Pentahydroxycyclohexanone hydro-lyase, EC 4.2.1.44
   2-Inosose → H2O + DKDI  (cytosol)
   Genes: peg.5623

4. rxn12147, EC 3.7.1.-, 3.7.1.22
   H2O + DKDI → H+ + 5-Deoxy glucuronic acid  (cytosol)
   Genes: peg.2621

5. rxn12146, EC 5.3.1.-
   5-Deoxy glucuronic acid ⇌ DKH  (cytosol)
   Genes: peg.2623

6. ATP:5-dehydro-2-deoxy-D-gluconate 6-phosphotransferase, EC 2.7.1.92
   ATP + DKH ⇌ ADP + DKHP  (cytosol)
   Genes: peg.2619 and peg.2623

7. 5-Dehydro-2-deoxy-D-glyconate-6-phosphate, EC 4.1.2.29
   DKHP ⇌ Glycerone-phosphate + 3-Oxopropanoate  (cytosol)
   Genes: peg.2622

8. 3-Oxopropanoate:NAD+ oxidoreductase (decarboxylating,, EC 1.2.1.18
   NAD + CoA + 3-Oxopropanoate ⇌ NADH + CO2 + Acetyl-CoA  (cytosol)
   Genes: (peg.2471) or (peg.2620)